Model Exported from COBRA Toolbox (duartetorreserick/Genome-scale_metabolic_reconstruction): L-lysine biosynthesis I
Organism: an organism or community that the file does not name
5 reactions and 8 genes.
The model file names no subsystems; reactions are grouped by the subsystem or pathway that their identifiers have in BiGG, VMH, KEGG or MetaCyc, so a group may be only a fragment of its pathway.

- pyruvate + L-aspartate 4-semialdehyde => H+ + H2O + (2S,4S)-4-hydroxy-2,3,4,5-tetrahydrodipicolinate in the cytosol. L-Aspartate-4-semialdehyde hydro-lyase (adding pyruvate and (EC 4.3.3.7), encoded by G_PHVUL.010G085500 or G_PHVUL.008G075400.
- ATP + L-aspartate => ADP + L-aspartyl-4-phosphate in the cytosol. ATP:L-aspartate 4-phosphotransferase (EC 2.7.2.4), encoded by G_PHVUL.011G012000 or G_PHVUL.004G070100 or G_PHVUL.001G265600.
- phosphate + NADP+ + L-aspartate 4-semialdehyde <=> H+ + NADPH + L-aspartyl-4-phosphate in the cytosol. L-Aspartate-4-semialdehyde:NADP+ oxidoreductase (phosphorylating) (EC 1.2.1.11), encoded by G_PHVUL.002G323900.
- L,L-diaminopimelate => meso-diaminopimelate in the cytosol. LL-2,6-Diaminoheptanedioate 2-epimerase (EC 5.1.1.7), encoded by G_PHVUL.001G170900.
- H+ + meso-diaminopimelate => CO2 + L-lysine in the cytosol. meso-2,6-Diaminoheptanedioate carboxy-lyase (EC 4.1.1.20), encoded by G_PHVUL.001G177300.